One subsystem of AAA044O16 (joshamilton/Hamilton_acI_2017), a genome-scale metabolic model of an organism or community that the file does not name: 10 reactions and 8 genes.
The model file names no subsystems; reactions are grouped by the subsystem or pathway that their identifiers have in BiGG, VMH, KEGG or MetaCyc, so a group may be only a fragment of its pathway.

1. (S)-3-Hydroxyisobutyryl-CoA hydro-lyase, EC 4.2.1.17
   Methacrylyl-CoA <=> (S)-3-Hydroxyisobutyryl-CoA  (cytosol)
   Genes: AAA044O16_CDS_2648 or AAA044O16_CDS_622 or AAA044O16_CDS_2007

2. L-Leucine:2-oxoglutarate aminotransferase, EC 2.6.1.42, 2.6.1.6, 2.6.1.67
   L-Leucine <=> 4MOP  (cytosol)
   Genes: AAA044O16_CDS_2525

3. 3-methylbutanoyl-CoA:enzyme N6-(dihydrolipoyl)lysine, EC 2.3.1.168
   Dihydrolipoamide + Isovaleryl-CoA <=> S-(3-Methylbutanoyl)-dihydrolipoamide-E  (cytosol)
   Genes: AAA044O16_CDS_2664

4. L-Isoleucine:2-oxoglutarate aminotransferase, EC 2.6.1.42
   L-Isoleucine <=> 3MOP  (cytosol)
   Genes: AAA044O16_CDS_2525

5. Propanoyl-CoA:acetyl-CoA C-acyltransferase, EC 2.3.1.16, 2.3.1.9
   Propionyl-CoA <=> 2-Methylacetoacetyl-CoA  (cytosol)
   Genes: AAA044O16_CDS_2625

6. L-Valine:2-oxoglutarate aminotransferase, EC 2.6.1.42, 2.6.1.6
   L-Valine <=> 3-Methyl-2-oxobutanoate  (cytosol)
   Genes: AAA044O16_CDS_2525

7. 3-Methylcrotonoyl-CoA:carbon-dioxide ligase (ADP-forming), EC 6.4.1.4
   Dimethylacryloyl-CoA <=> 3-Methylglutaconyl-CoA  (cytosol)
   Genes: AAA044O16_CDS_2005 or (AAA044O16_CDS_2004 and unknown gene)

8. (S)-2-methylbutanoyl-CoA:enzyme N6-(dihydrolipoyl)lysine, EC 2.3.1.168
   Dihydrolipoamide + 2-Methylbutyryl-CoA <=> S-(2-Methylbutanoyl)-dihydrolipoamide-E  (cytosol)
   Genes: AAA044O16_CDS_2664

9. (2S,3S)-3-Hydroxy-2-methylbutanoyl-CoA hydro-liase, EC 4.2.1.17
   2-methyl-3-hydroxy-butyryl-CoA <=> Tiglyl-CoA  (cytosol)
   Genes: AAA044O16_CDS_2648 or AAA044O16_CDS_622 or AAA044O16_CDS_2007

10. 2-methylpropanoyl-CoA:enzyme N6-(dihydrolipoyl)lysine, EC 2.3.1.168
   Dihydrolipoamide + Isobutyryl-CoA <=> S-(2-Methylpropionyl)-dihydrolipoamide  (cytosol)
   Genes: AAA044O16_CDS_2664

Subsystem: Valine, leucine and isoleucine degradation